Glutathione metabolism in Escherichia coli P0304816 6
Subsystem of AGORA2 Escherichia coli P0304816 6, a genome-scale metabolic model of Escherichia coli P0304816 6, version 2.01. It holds 5 reactions and 12 genes.

1. Alanyl Aminopeptidase (Cys-Gly) (AMPTASECG), EC 3.4.11.1, 3.4.11.2, 3.4.11.23, 3.4.13.-, 3.4.13.18
   L-cysteinylglycine + H2O => L-cysteine + Glycine  (cytosol)
   Genes: ECP03048166_RS03165 or ECP03048166_RS25115 or ECP03048166_RS15020 or ECP03048166_RS07325 or ECP03048166_RS03620 or ECP03048166_RS06775 or ECP03048166_RS15715 or (ECP03048166_RS26285 or ECP03048166_RS06775)
   Rhea 28786; KEGG R00899; MetaNetX MNXR95828

2. Gamma-Glutamylcysteine Synthetase (GLUCYS), EC 6.3.2.2
   ATP + L-cysteine + L-glutamate => ADP + gamma-L-Glutamyl-L-cysteine + H+ + phosphate  (cytosol)
   Genes: ECP03048166_RS16555
   Rhea 13288; KEGG R00894; MetaNetX MNXR100074

3. Glutathione Synthetase (GTHS), EC 6.3.2.3
   ATP + gamma-L-Glutamyl-L-cysteine + Glycine => ADP + Reduced glutathione + H+ + phosphate  (cytosol)
   Genes: ECP03048166_RS18095
   Rhea 13560; KEGG R00497; MetaNetX MNXR100450

4. Glutathione Peroxidase (GTHP), EC 1.11.1.9
   2 Reduced glutathione + Hydrogen peroxide => Oxidized glutathione + 2 H2O  (cytosol)
   Genes: ECP03048166_RS11400
   MetaNetX MNXR2828

5. glutathione disulfide reductase (GTHRD), EC 1.8.1.7
   2 Reduced glutathione + NADP+ <=> Oxidized glutathione + H+ + NADPH  (cytosol)
   Genes: ECP03048166_RS20775
   MetaNetX MNXR2826